MD2 (SystemsBioinformatics/pub-data): Pentose Phosphate Pathway
Organism: Pseudomonas putida KT2440
7 reactions and 6 genes.

1. Glucose 6 phosphate isomerase (G6PI), EC 5.1.3.15, 5.3.1.9
   D-Glucose 6-phosphate <-> Beta D glucose 6 phosphate  (cytosol)
   Genes: PP_1808

2. Phosphogluconate dehydrogenase (GND), EC 1.1.1.351, 1.1.1.44
   6-Phospho-D-gluconate + Nicotinamide adenine dinucleotide phosphate -> CO2 + Nicotinamide adenine dinucleotide phosphate - reduced + D-Ribulose 5-phosphate  (cytosol)
   Genes: PP_4043

3. Ribulose 5-phosphate 3-epimerase (RPE), EC 5.1.3.1
   D-Ribulose 5-phosphate <-> D-Xylulose 5-phosphate  (cytosol)
   Genes: PP_0415

4. Transketolase (TKT1), EC 2.2.1.1
   Alpha-D-Ribose 5-phosphate + D-Xylulose 5-phosphate <-> Glyceraldehyde 3-phosphate + Sedoheptulose 7-phosphate  (cytosol)
   Genes: PP_4965

5. Transaldolase (TALA), EC 2.2.1.2
   Glyceraldehyde 3-phosphate + Sedoheptulose 7-phosphate <-> D-Erythrose 4-phosphate + D-Fructose 6-phosphate  (cytosol)
   Genes: PP_2168

6. Transketolase (TKT2), EC 2.2.1.1
   D-Erythrose 4-phosphate + D-Xylulose 5-phosphate <-> D-Fructose 6-phosphate + Glyceraldehyde 3-phosphate  (cytosol)
   Genes: PP_4965

7. Ribose-5-phosphate isomerase (RPI), EC 5.3.1.6
   Alpha-D-Ribose 5-phosphate <-> D-Ribulose 5-phosphate  (cytosol)
   Genes: PP_5150

Genes: PP_1808, PP_4043, PP_0415, PP_5150, PP_2168, PP_4965